# Cardiolipin Biosynthesis CL(i-12:0/i-14:0/17:0/a-17:0) (SMP0500871)

Organism: Mus musculus
Category: Metabolite Pathway / Metabolic

## Description
Cardiolipin (CL) is an important component of the inner mitochondrial membrane where it constitutes about 20% of the total lipid composition. It is essential for the optimal function of numerous enzymes that are involved in mitochondrial energy metabolism (Wikipedia). Cardiolipin biosynthesis occurs mainly in the mitochondria, but there also exists an alternative synthesis route for CDP-diacylglycerol that takes place in the endoplasmic reticulum. This second route may supplement this pathway. All membrane-localized enzymes are coloured dark green in the image. First, dihydroxyacetone phosphate (or glycerone phosphate) from glycolysis is used by the cytosolic enzyme glycerol-3-phosphate dehydrogenase [NAD(+)] to synthesize sn-glycerol 3-phosphate. Second, the mitochondrial outer membrane enzyme glycerol-3-phosphate acyltransferase esterifies an acyl-group to the sn-1 position of sn-glycerol 3-phosphate to form 1-acyl-sn-glycerol 3-phosphate (lysophosphatidic acid or LPA). Third, the enzyme 1-acyl-sn-glycerol-3-phosphate acyltransferase converts LPA into phosphatidic acid (PA or 1,2-diacyl-sn-glycerol 3-phosphate) by esterifying an acyl-group to the sn-2 position of the glycerol backbone. PA is then transferred to the inner mitochondrial membrane to continue cardiolipin synthesis. Fourth, magnesium-dependent phosphatidate cytidylyltransferase catalyzes the conversion of PA into CDP-diacylglycerol. Fifth, CDP-diacylglycerol--glycerol-3-phosphate 3-phosphatidyltransferase synthesizes phosphatidylglycerophosphate (PGP). Sixth, phosphatidylglycerophosphatase and protein-tyrosine phosphatase dephosphorylates PGP to form phosphatidylglycerol (PG). Last, cardiolipin synthase catalyzes the synthesis of cardiolipin by transferring a phosphatidyl group from a second CDP-diacylglycerol to PG. It requires a divalent metal cation cofactor.

## Proteins
Glycerol-3-phosphate dehydrogenase [NAD(+)], cytoplasmic (Gpd1, P13707); Glycerol-3-phosphate dehydrogenase [NAD(+)], cytoplasmic (Gpd1, Q5DTS5); 1-Acyl-sn-glycerol-3-phosphate acyltransferase epsilon (Agpat5, Q9D1E8); 1-acyl-sn-glycerol-3-phosphate acyltransferase epsilon (Agpat5, Q8CGN6); Phosphatidate cytidylyltransferase 2 (Cds2, Q99L43); Phosphatidate cytidylyltransferase 2 (Cds2, Q6NSU1); CDP-diacylglycerol--glycerol-3-phosphate 3-phosphatidyltransferase, mitochondrial (Pgs1, Q8BHF7); CDP-diacylglycerol--glycerol-3-phosphate 3-phosphatidyltransferase, mitochondrial (Pgs1, Q8R4R7); Phosphatidylglycerophosphatase and protein-tyrosine phosphatase 1 (Ptpmt1, Q66GT5); Phosphatidylglycerophosphatase and protein-tyrosine phosphatase 1 (Ptpmt1, Q9D622); Glycerol-3-phosphate acyltransferase; Cardiolipin synthase

## Genes in the diagram
Gpam, Crls1

## Metabolites
CDP-DG(i-12:0/i-14:0); Coenzyme A; Cytidine monophosphate; Cytidine triphosphate; Dihydroxyacetone phosphate; Glycerol 3-phosphate; Hydrogen Ion; Isododecanoyl-CoA; Isotetradecanoyl-CoA; LysoPA(i-12:0/0:0); NAD; NADH; PA(i-12:0/i-14:0); PG(16:0/16:0); PGP(i-12:0/i-14:0); Phosphate; Pyrophosphate; Water

## Reactions among these elements
1. Dihydroxyacetone phosphate + NADH => Glycerol 3-phosphate + NAD; catalysed by Glycerol-3-phosphate dehydrogenase [NAD(+)], cytoplasmic (Gpd1)
2. Isododecanoyl-CoA + Glycerol 3-phosphate => Coenzyme A + LysoPA(i-12:0/0:0); catalysed by Glycerol-3-phosphate acyltransferase
3. LysoPA(i-12:0/0:0) + Isotetradecanoyl-CoA => PA(i-12:0/i-14:0) + Coenzyme A; catalysed by 1-Acyl-sn-glycerol-3-phosphate acyltransferase epsilon
4. Cytidine triphosphate + PA(i-12:0/i-14:0) => Pyrophosphate + CDP-DG(i-12:0/i-14:0); catalysed by Phosphatidate cytidylyltransferase 2
5. CDP-DG(i-12:0/i-14:0) + Glycerol 3-phosphate => PGP(i-12:0/i-14:0) + Cytidine monophosphate; catalysed by CDP-diacylglycerol--glycerol-3-phosphate 3-phosphatidyltransferase, mitochondrial

## References
PMID 3027100, PMID 3755721, PMID 3015943, PMID 1721057, PMID 16682971, PMID 16141072